Cardiolipin Biosynthesis CL(15:0/a-15:0/i-15:0/21:0) (SMP0663019)

Organism: Rattus norvegicus
Category: Metabolite Pathway / Metabolic
Propagated by homology from SMP0222507

Description
Cardiolipin (CL) is an important component of the inner mitochondrial membrane where it constitutes about 20% of the total lipid composition. It is essential for the optimal function of numerous enzymes that are involved in mitochondrial energy metabolism (Wikipedia). Cardiolipin biosynthesis occurs mainly in the mitochondria, but there also exists an alternative synthesis route for CDP-diacylglycerol that takes place in the endoplasmic reticulum. This second route may supplement this pathway. All membrane-localized enzymes are coloured dark green in the image. First, dihydroxyacetone phosphate (or glycerone phosphate) from glycolysis is used by the cytosolic enzyme glycerol-3-phosphate dehydrogenase [NAD(+)] to synthesize sn-glycerol 3-phosphate. Second, the mitochondrial outer membrane enzyme glycerol-3-phosphate acyltransferase esterifies an acyl-group to the sn-1 position of sn-glycerol 3-phosphate to form 1-acyl-sn-glycerol 3-phosphate (lysophosphatidic acid or LPA). Third, the enzyme 1-acyl-sn-glycerol-3-phosphate acyltransferase converts LPA into phosphatidic acid (PA or 1,2-diacyl-sn-glycerol 3-phosphate) by esterifying an acyl-group to the sn-2 position of the glycerol backbone. PA is then transferred to the inner mitochondrial membrane to continue cardiolipin synthesis. Fourth, magnesium-dependent phosphatidate cytidylyltransferase catalyzes the conversion of PA into CDP-diacylglycerol. Fifth, CDP-diacylglycerol--glycerol-3-phosphate 3-phosphatidyltransferase synthesizes phosphatidylglycerophosphate (PGP). Sixth, phosphatidylglycerophosphatase and protein-tyrosine phosphatase dephosphorylates PGP to form phosphatidylglycerol (PG). Last, cardiolipin synthase catalyzes the synthesis of cardiolipin by transferring a phosphatidyl group from a second CDP-diacylglycerol to PG. It requires a divalent metal cation cofactor.

References
PMID 15057822, PMID 22673903, PMID 15489334, PMID 15632090